Citric acid cycle in Enterococcus faecalis 599
Subsystem of AGORA2 Enterococcus faecalis 599, a genome-scale metabolic model of Enterococcus faecalis 599, version 2.01. It holds 5 reactions and 8 genes.

reaction | equation | compartment | EC | gene rule | PMID
CITL: Citrate Lyase | Citrate => Acetate + Oxaloacetate | cytosol | 4.1.3.6 | HMPREF1327_RS05265 or HMPREF1327_RS05270 or HMPREF1327_RS05260 | -
MDH: Malate Dehydrogenase | L-malate + NAD+ <=> H+ + NADH + Oxaloacetate | cytosol | 1.1.1.299, 1.1.1.37 | 1134784.3.376_38.peg or 1134784.3.711_38.peg | -
OAACLi: ITP oxaloacetate carboxy lyase adding ITP phosphoenolpyruvate forming, irreversible | ITP(3-) + Oxaloacetate => CO2 + IDP(3-) + Phosphoenolpyruvate | cytosol | - | HMPREF1327_RS09505 or WP_002359573.1 | -
FRD7: fumarate reductase | Fumarate + Ubiquinol-8 => Ubiquinone-8 + Succinate | cytosol | 1.3.99.1 | - | -
SUCD1: succinate dehydrogenase | FAD + Succinate <=> FADH2 + Fumarate | cytosol | 1.3.5.2 | HMPREF1327_RS09965 | -